Cardiolipin Biosynthesis CL(i-14:0/17:0/i-20:0/i-22:0) (SMP0317625)

Organism: Mus musculus
Category: Metabolite Pathway / Metabolic

Summary:
Cardiolipin (CL) is an important component of the inner mitochondrial membrane where it constitutes about 20% of the total lipid composition. It is essential for the optimal function of numerous enzymes that are involved in mitochondrial energy metabolism (Wikipedia). Cardiolipin biosynthesis occurs mainly in the mitochondria, but there also exists an alternative synthesis route for CDP-diacylglycerol that takes place in the endoplasmic reticulum. This second route may supplement this pathway. All membrane-localized enzymes are coloured dark green in the image. First, dihydroxyacetone phosphate (or glycerone phosphate) from glycolysis is used by the cytosolic enzyme glycerol-3-phosphate dehydrogenase [NAD(+)] to synthesize sn-glycerol 3-phosphate. Second, the mitochondrial outer membrane enzyme glycerol-3-phosphate acyltransferase esterifies an acyl-group to the sn-1 position of sn-glycerol 3-phosphate to form 1-acyl-sn-glycerol 3-phosphate (lysophosphatidic acid or LPA). Third, the enzyme 1-acyl-sn-glycerol-3-phosphate acyltransferase converts LPA into phosphatidic acid (PA or 1,2-diacyl-sn-glycerol 3-phosphate) by esterifying an acyl-group to the sn-2 position of the glycerol backbone. PA is then transferred to the inner mitochondrial membrane to continue cardiolipin synthesis. Fourth, magnesium-dependent phosphatidate cytidylyltransferase catalyzes the conversion of PA into CDP-diacylglycerol. Fifth, CDP-diacylglycerol--glycerol-3-phosphate 3-phosphatidyltransferase synthesizes phosphatidylglycerophosphate (PGP). Sixth, phosphatidylglycerophosphatase and protein-tyrosine phosphatase dephosphorylates PGP to form phosphatidylglycerol (PG). Last, cardiolipin synthase catalyzes the synthesis of cardiolipin by transferring a phosphatidyl group from a second CDP-diacylglycerol to PG. It requires a divalent metal cation cofactor.

Reactions among these elements:
1. Dihydroxyacetone phosphate + NADH => Glycerol 3-phosphate + NAD; catalyst: Glycerol-3-phosphate dehydrogenase [NAD(+)], cytoplasmic (Gpd1)
2. Isotetradecanoyl-CoA + Glycerol 3-phosphate => Coenzyme A + LysoPA(i-14:0/0:0); catalyst: Glycerol-3-phosphate acyltransferase

Proteins:
Glycerol-3-phosphate dehydrogenase [NAD(+)], cytoplasmic (Gpd1, P13707); Glycerol-3-phosphate dehydrogenase [NAD(+)], cytoplasmic (Gpd1, Q5DTS5); 1-Acyl-sn-glycerol-3-phosphate acyltransferase epsilon (Agpat5, Q9D1E8); 1-acyl-sn-glycerol-3-phosphate acyltransferase epsilon (Agpat5, Q8CGN6); Phosphatidate cytidylyltransferase 2 (Cds2, Q99L43); Phosphatidate cytidylyltransferase 2 (Cds2, Q6NSU1); CDP-diacylglycerol--glycerol-3-phosphate 3-phosphatidyltransferase, mitochondrial (Pgs1, Q8BHF7); CDP-diacylglycerol--glycerol-3-phosphate 3-phosphatidyltransferase, mitochondrial (Pgs1, Q8R4R7); Phosphatidylglycerophosphatase and protein-tyrosine phosphatase 1 (Ptpmt1, Q66GT5); Phosphatidylglycerophosphatase and protein-tyrosine phosphatase 1 (Ptpmt1, Q9D622); Glycerol-3-phosphate acyltransferase; Cardiolipin synthase

Genes in the diagram:
Gpam, Crls1

Metabolites:
CDP-DG(i-20:0/i-22:0); Coenzyme A; Cytidine monophosphate; Cytidine triphosphate; Dihydroxyacetone phosphate; Glycerol 3-phosphate; Heptadecanoyl-CoA; Hydrogen Ion; Isotetradecanoyl-CoA; LysoPA(i-14:0/0:0); NAD; NADH; PG(16:0/16:0); Phosphate; Pyrophosphate; Water

References:
PMID 3027100, PMID 3755721, PMID 3015943, PMID 1721057, PMID 16682971, PMID 16141072